One subsystem of Gut microbiome atlas model msp_0428, a genome-scale metabolic model of Bacteroidales bacterium H5 (metagenomic species pangenome msp_0428): 6 reactions.
The model file names no subsystems; reactions are grouped by the subsystem or pathway that their identifiers have in BiGG, VMH, KEGG or MetaCyc, so a group may be only a fragment of its pathway.

1. Carbonic acid hydro-lyase, EC 4.2.1.1
   H+ + H2CO3 ⇌ H2O + CO2  (cytosol)

2. Ammonia:(acceptor) oxidoreductase, EC 1.7.1.10, 1.7.99.1
   NADH + 2 H+ + Hydroxylamine → H2O + NAD + NH3  (cytosol)

3. Nitrile aminohydrolase, EC 3.5.5.1, 3.5.5.2, 3.5.5.5, 3.5.5.7
   2 H2O + R-CN ⇌ NH3 + Carboxylic acid  (cytosol)

4. ATP:carbamate phosphotransferase, EC 2.7.2.2
   ADP + Carbamoylphosphate → ATP + H+ + Carbamate  (cytosol)

5. ammonium-hydroxide:NADP+ oxidoreductase, EC 1.7.1.4
   H2O + 3 NAD + NH4OH → 3 NADH + 3 H+ + Nitrite  (cytosol)

6. ethylnitronate:oxygen 2-oxidoreductase (nitrite-forming), EC 1.13.12.16
   O2 + FMNH2 + Ethylnitronate → H2O + FMN + Acetaldehyde + Nitrite  (cytosol)

Subsystem: Nitrogen metabolism